GCA_001077535.2 (dienerlab/2026_strain_course): pentose phosphate pathway (non-oxidative branch)
Organism: an organism or community that the file does not name
3 reactions and 2 genes.

- D-Ribulose5-phosphate <-> D-Xylulose5-phosphate in the cytosol. D-Ribulose-5-phosphate 3-epimerase (EC 5.1.3.1), encoded by CP011968_1_2533. KEGG R01529; MetaNetX MNXR104083.
- Glyceraldehyde3-phosphate + Sedoheptulose7-phosphate <-> D-fructose-6-phosphate + D-Erythrose4-phosphate in the cytosol. sedoheptulose-7-phosphate:D-glyceraldehyde-3-phosphate glyceronetransferase (EC 2.2.1.2), encoded by CP011968_1_2280. KEGG R08575; MetaNetX MNXR112107.
- L-ribulose-5-phosphate <-> L-Xylulose 5-phosphate in the cytosol. Ribulose Phosphate 3 Epimerase (EC 5.1.3.1), encoded by CP011968_1_2533.